# Cardiolipin Biosynthesis CL(22:6(4Z,7Z,10Z,13Z,16Z,19Z)/18:1(9Z)/18:0/20:2(11Z,14Z)) (SMP0701370)

Organism: Rattus norvegicus
Category: Metabolite Pathway / Metabolic
Propagated by homology from SMP024

## Description
Cardiolipin (CL) is an important component of the inner mitochondrial membrane where it constitutes about 20% of the total lipid composition. It is essential for the optimal function of numerous enzymes that are involved in mitochondrial energy metabolism (Wikipedia). Cardiolipin biosynthesis occurs mainly in the mitochondria, but there also exists an alternative synthesis route for CDP-diacylglycerol that takes place in the endoplasmic reticulum. This second route may supplement this pathway. All membrane-localized enzymes are coloured dark green in the image. First, dihydroxyacetone phosphate (or glycerone phosphate) from glycolysis is used by the cytosolic enzyme glycerol-3-phosphate dehydrogenase [NAD(+)] to synthesize sn-glycerol 3-phosphate. Second, the mitochondrial outer membrane enzyme glycerol-3-phosphate acyltransferase esterifies an acyl-group to the sn-1 position of sn-glycerol 3-phosphate to form 1-acyl-sn-glycerol 3-phosphate (lysophosphatidic acid or LPA). Third, the enzyme 1-acyl-sn-glycerol-3-phosphate acyltransferase converts LPA into phosphatidic acid (PA or 1,2-diacyl-sn-glycerol 3-phosphate) by esterifying an acyl-group to the sn-2 position of the glycerol backbone. PA is then transferred to the inner mitochondrial membrane to continue cardiolipin synthesis. Fourth, magnesium-dependent phosphatidate cytidylyltransferase catalyzes the conversion of PA into CDP-diacylglycerol. Fifth, CDP-diacylglycerol--glycerol-3-phosphate 3-phosphatidyltransferase synthesizes phosphatidylglycerophosphate (PGP). Sixth, phosphatidylglycerophosphatase and protein-tyrosine phosphatase dephosphorylates PGP to form phosphatidylglycerol (PG). Last, cardiolipin synthase catalyzes the synthesis of cardiolipin by transferring a phosphatidyl group from a second CDP-diacylglycerol to PG. It requires a divalent metal cation cofactor.

## References
PMID 15057822, PMID 22673903, PMID 15489334, PMID 15632090